pyruvate fermentation to propanoate I in Citrobacter youngae
Subsystem of Citrobacter_youngae_Metacyc (JunGeng/Microbiota-D3), a genome-scale metabolic model of Citrobacter youngae. It holds 5 reactions and 11 genes.

1. fumarase;fumarate hydratase;fumarase C;fumarase A;fumarase B, EC 4.2.1.2
   (S)-malate ⇌ fumarate + H2O  (system)
   Genes: fumD [WP_040233753.1] or WP_124021044.1 or WP_124021288.1 or WP_124021758.1

2. fumarate reductase, EC 1.3.5.4
   fumarate + MQH2 ⇌ Menaquinones + succinate  (system)
   Genes: frdA [WP_048212906.1] or frdB [WP_048212907.1] or frdC [WP_048212908.1] or frdD [WP_048212909.1]

3. propionyl-CoA:succinate CoA transferase
   propanoyl-CoA + succinate ⇌ propanoate + succinyl-CoA  (system)
   Genes: WP_124020900.1

4. methylmalonyl-CoA mutase, EC 5.4.99.2
   (R)-methylmalonyl-CoA ⇌ succinyl-CoA  (system)
   Genes: WP_124020898.1

5. malate dehydrogenase;malate dehydrogenase (NAD-linked);malate dehydrogenase (NAD), EC 1.1.1.37
   (S)-malate + NAD+ ⇌ NADH + oxaloacetate + H+  (system)
   Genes: mdh [WP_040234161.1]

Genes: fumD, WP_124021044.1, WP_124021288.1, WP_124021758.1, WP_124020900.1, frdA, frdB, frdC, frdD, WP_124020898.1, mdh